Folate biosynthesis - Rhodoferax sp. BAB1
KEGG pathway rhob00790
Organism: Rhodoferax sp. BAB1 (Prokaryotes > Bacteria > Betaproteobacteria > Rhodoferax)
Derived from the reference map by orthology, which does not show that the pathway is active here.
Only part of this genome's gene assignments is listed here.
Class: Metabolism > Metabolism of cofactors and vitamins

## Molybdenum cofactor biosynthesis, GTP => molybdenum cofactor (module M00880, partly present)
1. GTP => (8S)-3',8-Cyclo-7,8-dihydroguanosine 5'-triphosphate. GTP + S-Adenosyl-L-methionine + Reduced acceptor <=> (8S)-3',8-Cyclo-7,8-dihydroguanosine 5'-triphosphate + 5'-Deoxyadenosine + L-Methionine + Acceptor (R09394, EC 4.1.99.22). Catalysed by GTP 3',8-cyclase: moaA (HTY51_06135).
2. (8S)-3',8-Cyclo-7,8-dihydroguanosine 5'-triphosphate => Precursor Z. (8S)-3',8-Cyclo-7,8-dihydroguanosine 5'-triphosphate + H2O <=> Precursor Z + Diphosphate (R11372, EC 4.6.1.17). Catalysed by cyclic pyranopterin monophosphate synthase: moaC (HTY51_17015).
3. Precursor Z => Molybdopterin. Precursor Z + 2 Thiocarboxy-[sulfur-carrier protein] <=> Molybdopterin + 2 Sulfur-carrier protein (R09395, EC 2.8.1.12). Catalysed by molybdopterin synthase catalytic subunit: moaE (HTY51_09045).
4. Molybdopterin => Adenylated molybdopterin. ATP + Molybdopterin <=> Diphosphate + Adenylated molybdopterin (R09726, EC 2.7.7.75). Catalysed by molybdopterin adenylyltransferase: mog (HTY51_10950).
5. Adenylated molybdopterin => Molybdoenzyme molybdenum cofactor. Reaction R09735.

## Further reactions
* 7,8-Dihydroneopterin 3'-triphosphate => Dihydroneopterin phosphate. 7,8-Dihydroneopterin 3'-triphosphate + H2O <=> Dihydroneopterin phosphate + Diphosphate (R04638, EC 3.6.1.67). Catalysed by dihydroneopterin triphosphate diphosphatase: nudB (HTY51_01820).
* 7,8-Dihydroneopterin => 6-(Hydroxymethyl)-7,8-dihydropterin. 7,8-Dihydroneopterin <=> Glycolaldehyde + 6-(Hydroxymethyl)-7,8-dihydropterin (R03504, EC 4.1.2.25). Catalysed by 7,8-dihydroneopterin aldolase/epimerase/oxygenase: HTY51_00730.
* 6-(Hydroxymethyl)-7,8-dihydropterin => 6-Hydroxymethyl-7,8-dihydropterin diphosphate. ATP + 6-(Hydroxymethyl)-7,8-dihydropterin <=> AMP + 6-Hydroxymethyl-7,8-dihydropterin diphosphate (R03503, EC 2.7.6.3). Catalysed by 2-amino-4-hydroxy-6-hydroxymethyldihydropteridine diphosphokinase: folK (HTY51_10225).
* 6-(Hydroxymethyl)-7,8-dihydropterin => Dihydropteroate. 6-(Hydroxymethyl)-7,8-dihydropterin + 4-Aminobenzoate <=> Dihydropteroate + H2O (R03066, EC 2.5.1.15). Catalysed by dihydropteroate synthase: folP (HTY51_05820).
* 6-Hydroxymethyl-7,8-dihydropterin diphosphate => Dihydropteroate. 6-Hydroxymethyl-7,8-dihydropterin diphosphate + 4-Aminobenzoate <=> Diphosphate + Dihydropteroate (R03067, EC 2.5.1.15). Catalysed by dihydropteroate synthase: folP.
* Dihydropteroate => Dihydrofolate. ATP + Dihydropteroate + L-Glutamate <=> ADP + Orthophosphate + Dihydrofolate (R02237, EC 6.3.2.12, 6.3.2.17). Catalysed by dihydrofolate synthase / folylpolyglutamate synthase: folC (HTY51_12045).
* GTP => 2,5-Diamino-6-(5-phospho-D-ribosylamino)pyrimidin-4(3H)-one. GTP + 4 H2O <=> Formate + 2,5-Diamino-6-(5-phospho-D-ribosylamino)pyrimidin-4(3H)-one + 2 Orthophosphate (R00425, EC 3.5.4.25). Catalysed by 3,4-dihydroxy 2-butanone 4-phosphate synthase / GTP cyclohydrolase II: ribB (HTY51_09855).
* 6-Carboxy-5,6,7,8-tetrahydropterin => 7-Carboxy-7-carbaguanine. 6-Carboxy-5,6,7,8-tetrahydropterin <=> 7-Carboxy-7-carbaguanine + Ammonia (R10002, EC 4.3.99.3). Catalysed by 7-carboxy-7-deazaguanine synthase: queE (HTY51_11390).
* 7-Carboxy-7-carbaguanine => 7-Cyano-7-carbaguanine. 2 ATP + Ammonia + 7-Carboxy-7-carbaguanine <=> 2 AMP + 2 Diphosphate + 7-Cyano-7-carbaguanine (R09978, EC 6.3.4.20). Catalysed by 7-cyano-7-deazaguanine synthase: queC (HTY51_01200).
* 7-Cyano-7-carbaguanine => 7-Aminomethyl-7-carbaguanine. 7-Aminomethyl-7-carbaguanine + 2 NADP+ <=> 7-Cyano-7-carbaguanine + 2 NADPH + 2 H+ (R07605, EC 1.7.1.13). Catalysed by 7-cyano-7-deazaguanine reductase: queF (HTY51_11540).
* 7,8-Dihydroneopterin => 7,8-Dihydroxanthopterin. 7,8-Dihydroneopterin + Oxygen <=> 7,8-Dihydroxanthopterin + Formate + Glycolaldehyde (R11037, EC 1.13.11.81). Catalysed by 7,8-dihydroneopterin aldolase/epimerase/oxygenase: HTY51_00730.
* 7,8-Dihydroneopterin <=> 7,8-Dihydromonapterin (R11073, EC 5.1.99.8). Catalysed by 7,8-dihydroneopterin aldolase/epimerase/oxygenase: HTY51_00730.
* Tetrahydrofolate <=> THF-L-glutamate. ATP + Tetrahydrofolate + L-Glutamate <=> ADP + Orthophosphate + THF-L-glutamate (R00942, EC 6.3.2.17). Catalysed by dihydrofolate synthase / folylpolyglutamate synthase: folC.
* 4a-Hydroxytetrahydrobiopterin => Dihydrobiopterin. 4a-Hydroxytetrahydrobiopterin <=> Dihydrobiopterin + H2O (R04734, EC 4.2.1.96). Catalysed by 4a-hydroxytetrahydrobiopterin dehydratase: HTY51_03720.
* Molybdoenzyme molybdenum cofactor => Guanylyl molybdenum cofactor. Molybdoenzyme molybdenum cofactor + GTP <=> Guanylyl molybdenum cofactor + Diphosphate (R11581, EC 2.7.7.77). Catalysed by molybdenum cofactor guanylyltransferase: mobA (HTY51_06130).
* THF-polyglutamate <=> THF-polyglutamate. ATP + THF-polyglutamate(n) + L-Glutamate <=> ADP + Orthophosphate + THF-polyglutamate(n+1) (R04241, EC 6.3.2.17). Catalysed by dihydrofolate synthase / folylpolyglutamate synthase: folC.

## Modules complete in this genome
* PreQ1 biosynthesis, GTP => 7-Aminomethyl-7-deazaguanine (M00988)
